One subsystem of 119856.8 (emmamglass/Bacterial_Pathogens_GENRE_Database), a genome-scale metabolic model of Francisella tularensis subsp. tularensis: 14 reactions and 17 genes.
The model file names no subsystems; reactions are grouped by the subsystem or pathway that their identifiers have in BiGG, VMH, KEGG or MetaCyc, so a group may be only a fragment of its pathway.
Identifiers like ftq:RO31_0798 are KEGG genes, often of other species, which seem to stand in for this genome's matching genes.

- H2O + Phosphoenolpyruvate + D-Arabinose5-phosphate → Phosphate + 3-Deoxy-D-manno-octulosonate8-phosphate in the cytosol. 2-Dehydro-3-deoxy-D-octonate-8-phosphate (EC 2.5.1.55, 4.1.2.16), encoded by ftq:RO31_0798.
- 3-Deoxy-D-manno-octulosonate8-phosphate + H2O → Phosphate + KDO in the cytosol. 3-Deoxy-Manno-Octulosonate-8-Phosphatase (EC 3.1.3.45), encoded by ftd:AS84_1673.
- CTP + KDO → CMP-KDO + PPi + H+ in the cytosol. CTP:3-deoxy-D-manno-octulosonate cytidylyltransferase (EC 2.7.7.38), encoded by lyj:FKV23_08795 or ftn:FTN_0683.
- KDO-lipid IV(A) + CMP-KDO ⇌ kdo2-lipid iva + CMP + H+ in the cytosol. Cmp-3-Deoxy-D-Manno-Oct-2-Ulosonate:(Kdo)-Lipid Iva 3-Deoxy-D-Manno-Oct-2-Ulosonate Transferase (EC 2.4.99.13), encoded by ftu:FTT_1561.
- kdo2-lipid iva + Dodecanoyl-ACP ⇌ Lauroyl-KDO2-lipid IV(A) + ACP in the cytosol. LAUROYLACYLTRAN-RXN (EC 2.3.1.-, 2.3.1.241), encoded by ftu:FTT_0231c or ftn:FTN_0072.
- UDP-2,3-bis(3-hydroxytetradecanoyl)glucosamine + ACP ⇌ UDP-3-O-(beta-hydroxymyristoyl)-D-glucosamine + HMA in the cytosol. (3R)-3-Hydroxymyristoyl-[Acyl-Carrier Protein]:Udp-3-O-[(3R)-3-Hydroxymyristoyl]-Alpha-D-Glucosamine N-Acetyltransferase (EC 2.3.1.191), encoded by ftn:FTN_1480 or ftn:FTN_0200.
- UDP-3-O-(beta-hydroxymyristoyl)-N-acetylglucosamine + H2O ⇌ Acetate + UDP-3-O-(beta-hydroxymyristoyl)-D-glucosamine in the cytosol. LpxC deacetylase (EC 3.5.1.108), encoded by ftd:AS84_549.
- UDP-N-acetylglucosamine + H+ + HMA ⇌ UDP-3-O-(beta-hydroxymyristoyl)-N-acetylglucosamine + ACP in the cytosol. (R)-3-Hydroxytetradecanoly-[Acyl-Carrier-Protein]:Udp-N-Acetyl-Glucosamine 3-O-(3-Hydroxytetradecanoyl)Transferase (EC 2.3.1.129), encoded by ftn:FTN_1478.
- CMP-KDO + Lipid IV(A) ⇌ KDO-lipid IV(A) + CMP + H+ in the cytosol. Cmp-3-Deoxy-D-Manno-Oct-2-Ulosonate:Lipid Iva 3-Deoxy-D-Manno-Oct-2-Ulosonate Transferase (EC 2.4.99.12), encoded by ftu:FTT_1561.
- Sedoheptulose7-phosphate ⇌ D-Glycero-D-manno-heptose7-phosphate in the cytosol. sedoheptulose 7-phosphate isomerase (EC 5.3.1.28), encoded by ftu:FTT_1681c.
- Sedoheptulose7-phosphate ⇌ (5R)-5-[(1R)-1-hydroxy-2-(phosphonatooxy)ethyl]-alpha-D-lyxopyranose in the cytosol. D-glycero-alpha-D-manno-heptose 7-phosphate aldose-ketose-isomerase (EC 5.3.1.28), encoded by ftu:FTT_1681c.
- H2O + UDP-2,3-bis(3-hydroxytetradecanoyl)glucosamine → 2 H+ + UMP + Lipid X in the cytosol. Udp-2,3-Diacylglucosamine Pyrophosphatase (EC 3.6.1.54), encoded by ftw:FTW_1637.
- Lipid X + UDP-2,3-bis(3-hydroxytetradecanoyl)glucosamine ⇌ Lipid A disaccharide + UDP in the cytosol. Udp-2,3-Bis(3-Hydroxytetradecanoyl)Glucosamine:2,3-Bis-(3-Hydroxytetradecanoyl)-Alpha-D-Glucosaminyl-1-Phosphate 2,3-Bis(3-Hydroxytetradecanoyl)-Glucosaminyltransferase (EC 2.4.1.182), encoded by ftd:AS84_1023 or bacc:BRDCF_p905.
- ATP + Lipid A disaccharide ⇌ ADP + H+ + Lipid IV(A) in the cytosol. Lipid-A 4'-Kinase (EC 2.7.1.130), encoded by nst:Nstercoris_02039 or fty:CH70_308.

Genes: ftn:FTN_1480, ftn:FTN_0200, lyj:FKV23_08795, ftn:FTN_0683, ftd:AS84_1023, bacc:BRDCF_p905, ftd:AS84_1673, nst:Nstercoris_02039, fty:CH70_308, ftd:AS84_549, ftu:FTT_1561, ftq:RO31_0798, ftu:FTT_0231c, ftn:FTN_0072, ftu:FTT_1681c, ftw:FTW_1637, ftn:FTN_1478

Subsystem: Lipopolysaccharide biosynthesis